# Biosynthesis of cofactors - Prescottella equi (part 1 of 2)
KEGG pathway req01240
Organism: Prescottella equi (Prokaryotes > Bacteria > Actinomycetota > Prescottella)
Genes are placed on KEGG's reference pathway by orthology. The organism may not use every step.
Class: Pathway map

## Cobalamin biosynthesis, cobyrinate a,c-diamide => cobalamin (module M00122, complete in this genome)
(1) Cob(II)yrinate a,c diamide => Adenosyl cobyrinate a,c diamide. 2 ATP + 2 Cob(II)yrinate a,c diamide + [Reduced NADPH---hemoprotein reductase] <=> 2 Triphosphate + 2 Adenosyl cobyrinate a,c diamide + [Oxidized NADPH---hemoprotein reductase] (R12184, EC 2.5.1.17). Catalysed by cob(I)alamin adenosyltransferase: REQ_17640; cob(I)alamin adenosyltransferase: cobO (REQ_18740).
(2) Adenosyl cobyrinate a,c diamide => Adenosyl cobyrinate hexaamide. Adenosyl cobyrinate a,c diamide + 4 L-Glutamine + 4 ATP + 4 H2O <=> Adenosyl cobyrinate hexaamide + 4 L-Glutamate + 4 Orthophosphate + 4 ADP (R05225, EC 6.3.5.10). Catalysed by adenosylcobyric acid synthase: cobQ (REQ_18610).
(3) Adenosyl cobyrinate hexaamide => Adenosyl cobinamide. ATP + Adenosyl cobyrinate hexaamide + (R)-1-Aminopropan-2-ol <=> ADP + Orthophosphate + Adenosyl cobinamide (R07302, EC 6.3.1.10). Catalysed by adenosylcobinamide-phosphate synthase: cobD (REQ_28830).
(4) Adenosyl cobinamide => Adenosyl cobinamide phosphate. Adenosyl cobinamide + ATP <=> Adenosyl cobinamide phosphate + ADP (R05221, EC 2.7.1.156). Catalysed by adenosylcobinamide kinase / adenosylcobinamide-phosphate guanylyltransferase: cobU (REQ_28350), REQ_39280. Alternatively: Adenosyl cobinamide + GTP <=> Adenosyl cobinamide phosphate + GDP (R06558, EC 2.7.1.156). Catalysed by adenosylcobinamide kinase / adenosylcobinamide-phosphate guanylyltransferase: cobU, REQ_39280.
  Alternative to steps 3-4: Adenosyl cobyrinate hexaamide => Adenosyl cobinamide phosphate. Adenosyl cobyrinate hexaamide + D-1-Aminopropan-2-ol O-phosphate + ATP <=> Adenosyl cobinamide phosphate + ADP + Orthophosphate (R06529, EC 6.3.1.10). Catalysed by adenosylcobinamide-phosphate synthase: cobD.
(5) Adenosyl cobinamide phosphate => Adenosine-GDP-cobinamide. Adenosyl cobinamide phosphate + GTP <=> Adenosine-GDP-cobinamide + Diphosphate (R05222, EC 2.7.7.62). Catalysed by adenosylcobinamide kinase / adenosylcobinamide-phosphate guanylyltransferase: cobU, REQ_39280.
(6) New starting compound: Dimethylbenzimidazole => N1-(5-Phospho-alpha-D-ribosyl)-5,6-dimethylbenzimidazole. Nicotinate D-ribonucleotide + Dimethylbenzimidazole <=> Nicotinate + N1-(5-Phospho-alpha-D-ribosyl)-5,6-dimethylbenzimidazole + H+ (R04148, EC 2.4.2.21). Catalysed by nicotinate-nucleotide--dimethylbenzimidazole phosphoribosyltransferase: cobT (REQ_28360).
(7) N1-(5-Phospho-alpha-D-ribosyl)-5,6-dimethylbenzimidazole => alpha-Ribazole. N1-(5-Phospho-alpha-D-ribosyl)-5,6-dimethylbenzimidazole + H2O <=> alpha-Ribazole + Orthophosphate (R04594, EC 3.1.3.73). Catalysed by ribonuclease H / adenosylcobalamin/alpha-ribazole phosphatase: REQ_28750.
(8) Adenosine-GDP-cobinamide + alpha-Ribazole => Cobamide coenzyme. Cobamide coenzyme + GMP <=> Adenosine-GDP-cobinamide + alpha-Ribazole (R05223, EC 2.7.8.26). Catalysed by adenosylcobinamide-GDP ribazoletransferase: cobS (REQ_28370).

## Heme biosynthesis, bacteria, glutamyl-tRNA => coproporphyrin III => heme (module M00926, complete in this genome)
(1) L-Glutamyl-tRNA(Glu) => (S)-4-Amino-5-oxopentanoate. L-Glutamyl-tRNA(Glu) + NADPH + H+ <=> (S)-4-Amino-5-oxopentanoate + tRNA(Glu) + NADP+ (R04109, EC 1.2.1.70). Catalysed by glutamyl-tRNA reductase: hemA (REQ_37640).
(2) (S)-4-Amino-5-oxopentanoate => 5-Aminolevulinate. 5-Aminolevulinate <=> (S)-4-Amino-5-oxopentanoate (R02272, EC 5.4.3.8). Catalysed by glutamate-1-semialdehyde 2,1-aminomutase: hemL (REQ_37460).
(3) 5-Aminolevulinate => Porphobilinogen. 2 5-Aminolevulinate <=> Porphobilinogen + 2 H2O (R00036, EC 4.2.1.24). Catalysed by porphobilinogen synthase: hemB (REQ_37610).
(4) Porphobilinogen => Hydroxymethylbilane. 4 Porphobilinogen + H2O <=> Hydroxymethylbilane + 4 Ammonia (R00084, EC 2.5.1.61). Catalysed by hydroxymethylbilane synthase: hemC (REQ_37630).
(5) Hydroxymethylbilane => Uroporphyrinogen III. Hydroxymethylbilane <=> Uroporphyrinogen III + H2O (R03165, EC 4.2.1.75). Catalysed by uroporphyrinogen-III synthase: REQ_32890; uroporphyrinogen III methyltransferase / synthase: hemD (REQ_37620).
(6) Uroporphyrinogen III => Coproporphyrinogen III. Uroporphyrinogen III <=> Coproporphyrinogen III + 4 CO2 (R03197, EC 4.1.1.37). Catalysed by uroporphyrinogen decarboxylase: hemE (REQ_20590).
(7) Coproporphyrinogen III => Coproporphyrin III. Coproporphyrinogen III + 3 Oxygen <=> Coproporphyrin III + 3 Hydrogen peroxide (R04178, EC 1.3.3.15). Catalysed by protoporphyrinogen/coproporphyrinogen III oxidase: hemG (REQ_20600).
(8) Coproporphyrin III => Fe-coproporphyrin III. Fe-coproporphyrin III + 2 H+ <=> Coproporphyrin III + Fe2+ (R11329, EC 4.99.1.9). Catalysed by protoporphyrin/coproporphyrin ferrochelatase: hemH (REQ_22510).
(9) Fe-coproporphyrin III => Heme. Fe-coproporphyrin III + 2 Hydrogen peroxide <=> Heme + 2 CO2 + 4 H2O (R11522, EC 1.3.98.5). Catalysed by hydrogen peroxide-dependent heme synthase: REQ_20610.

## Siroheme biosynthesis, glutamyl-tRNA => siroheme (module M00846, complete in this genome)
(1) L-Glutamyl-tRNA(Glu) => (S)-4-Amino-5-oxopentanoate. Reaction R04109 (hemA), as in step 1 of module M00926.
(2) (S)-4-Amino-5-oxopentanoate => 5-Aminolevulinate. Reaction R02272 (hemL), as in step 2 of module M00926.
(3) 5-Aminolevulinate => Porphobilinogen. Reaction R00036 (hemB), as in step 3 of module M00926.
(4) Porphobilinogen => Hydroxymethylbilane. Reaction R00084 (hemC), as in step 4 of module M00926.
(5) Hydroxymethylbilane => Uroporphyrinogen III. Reaction R03165 (REQ_32890, hemD), as in step 5 of module M00926.
(6) Uroporphyrinogen III => Precorrin 2. 2 S-Adenosyl-L-methionine + Uroporphyrinogen III <=> 2 S-Adenosyl-L-homocysteine + Precorrin 2 (R03194, EC 2.1.1.107). Catalysed by uroporphyrin-III C-methyltransferase / precorrin-2 dehydrogenase / sirohydrochlorin ferrochelatase: cysG (REQ_18770); uroporphyrinogen III methyltransferase / synthase: hemD.
(7) Precorrin 2 => Sirohydrochlorin. Precorrin 2 + NAD+ <=> Sirohydrochlorin + NADH + H+ (R03947, EC 1.3.1.76). Catalysed by uroporphyrin-III C-methyltransferase / precorrin-2 dehydrogenase / sirohydrochlorin ferrochelatase: cysG.
(8) Sirohydrochlorin => Siroheme. Siroheme + 2 H+ <=> Fe2+ + Sirohydrochlorin (R02864, EC 4.99.1.4). Catalysed by uroporphyrin-III C-methyltransferase / precorrin-2 dehydrogenase / sirohydrochlorin ferrochelatase: cysG.

## Tetrahydrofolate biosynthesis, GTP => THF (module M00126, complete in this genome)
(1) GTP => Formamidopyrimidine nucleoside triphosphate. GTP + H2O <=> Formamidopyrimidine nucleoside triphosphate (R00428, EC 3.5.4.16). Catalysed by GTP cyclohydrolase IA: REQ_05850.
(2) Formamidopyrimidine nucleoside triphosphate => 2,5-Diaminopyrimidine nucleoside triphosphate. Formamidopyrimidine nucleoside triphosphate + H2O <=> 2,5-Diaminopyrimidine nucleoside triphosphate + Formate (R05046, EC 3.5.4.16). Catalysed by GTP cyclohydrolase IA: REQ_05850.
(3) 2,5-Diaminopyrimidine nucleoside triphosphate <=> 2,5-Diamino-6-(5'-triphosphoryl-3',4'-trihydroxy-2'-oxopentyl)-amino-4-oxopyrimidine (R05048, EC 3.5.4.16). Catalysed by GTP cyclohydrolase IA: REQ_05850.
(4) 2,5-Diamino-6-(5'-triphosphoryl-3',4'-trihydroxy-2'-oxopentyl)-amino-4-oxopyrimidine => 7,8-Dihydroneopterin 3'-triphosphate. 7,8-Dihydroneopterin 3'-triphosphate + H2O <=> 2,5-Diamino-6-(5'-triphosphoryl-3',4'-trihydroxy-2'-oxopentyl)-amino-4-oxopyrimidine (R04639, EC 3.5.4.16). Catalysed by GTP cyclohydrolase IA: REQ_05850.
(5) 7,8-Dihydroneopterin 3'-triphosphate => Dihydroneopterin phosphate. Reaction R04638. No gene is listed for this step.
(6) Dihydroneopterin phosphate => 7,8-Dihydroneopterin. Reaction R04621. No gene is listed for this step.
  Alternative to steps 5-6: 7,8-Dihydroneopterin 3'-triphosphate => 7,8-Dihydroneopterin. 7,8-Dihydroneopterin 3'-triphosphate + 3 H2O <=> 7,8-Dihydroneopterin + 3 Orthophosphate (R04620, EC 3.1.3.1). Catalysed by alkaline phosphatase D: REQ_45850.
(7) 7,8-Dihydroneopterin => 6-(Hydroxymethyl)-7,8-dihydropterin. 7,8-Dihydroneopterin <=> Glycolaldehyde + 6-(Hydroxymethyl)-7,8-dihydropterin (R03504, EC 4.1.2.25). Catalysed by 7,8-dihydroneopterin aldolase/epimerase/oxygenase: REQ_05870.
(8) 6-(Hydroxymethyl)-7,8-dihydropterin => 6-Hydroxymethyl-7,8-dihydropterin diphosphate. ATP + 6-(Hydroxymethyl)-7,8-dihydropterin <=> AMP + 6-Hydroxymethyl-7,8-dihydropterin diphosphate (R03503, EC 2.7.6.3). Catalysed by 2-amino-4-hydroxy-6-hydroxymethyldihydropteridine diphosphokinase: REQ_05880.
(9) From the product of step 7: 6-(Hydroxymethyl)-7,8-dihydropterin => Dihydropteroate. 6-(Hydroxymethyl)-7,8-dihydropterin + 4-Aminobenzoate <=> Dihydropteroate + H2O (R03066, EC 2.5.1.15). Catalysed by dihydropteroate synthase: folP1 (REQ_05860), folP2 (REQ_14370).
(10) From the product of step 8: 6-Hydroxymethyl-7,8-dihydropterin diphosphate => Dihydropteroate. 6-Hydroxymethyl-7,8-dihydropterin diphosphate + 4-Aminobenzoate <=> Diphosphate + Dihydropteroate (R03067, EC 2.5.1.15). Catalysed by dihydropteroate synthase: folP1, folP2.
(11) Dihydropteroate => Dihydrofolate. ATP + Dihydropteroate + L-Glutamate <=> ADP + Orthophosphate + Dihydrofolate (R02237, EC 6.3.2.12, 6.3.2.17). Catalysed by dihydrofolate synthase / folylpolyglutamate synthase: folC (REQ_29890).
(12) Dihydrofolate <=> Tetrahydrofolate. Tetrahydrofolate + NAD+ <=> Dihydrofolate + NADH + H+ (R00936, EC 1.5.1.3). Catalysed by dihydrofolate reductase: REQ_11070. Alternatively: Tetrahydrofolate + NADP+ <=> Dihydrofolate + NADPH + H+ (R00939, EC 1.5.1.3). Catalysed by dihydrofolate reductase: REQ_11070.

## Pyrimidine ribonucleotide biosynthesis, UMP => UDP/UTP,CDP/CTP (module M00052, complete in this genome)
(1) UMP <=> UDP. ATP + UMP <=> ADP + UDP (R00158, EC 2.7.4.22). Catalysed by uridylate kinase: pyrH (REQ_18210).
(2) UDP <=> UTP. ATP + UDP <=> ADP + UTP (R00156, EC 2.7.4.6). Catalysed by nucleoside-diphosphate kinase: ndkA (REQ_29870).
(3) UTP => CTP. ATP + UTP + Ammonia <=> ADP + Orthophosphate + CTP (R00571, EC 6.3.4.2). Catalysed by CTP synthase: pyrG (REQ_24670). Alternatively: ATP + UTP + L-Glutamine + H2O <=> ADP + Orthophosphate + CTP + L-Glutamate (R00573, EC 6.3.4.2). Catalysed by CTP synthase: pyrG.
(4) CTP <=> CDP. ATP + CDP <=> ADP + CTP (R00570, EC 2.7.4.6). Catalysed by nucleoside-diphosphate kinase: ndkA.

## NAD biosynthesis, aspartate => quinolinate => NAD (module M00115, complete in this genome)
(1) L-Aspartate => Iminoaspartate. L-Aspartate + Oxygen <=> Iminoaspartate + Hydrogen peroxide (R00481, EC 1.4.3.16). Catalysed by L-aspartate oxidase: nadB (REQ_26970).
(2) Iminoaspartate => Quinolinate. Quinolinate + 2 H2O + Orthophosphate <=> Iminoaspartate + Glycerone phosphate (R04292, EC 2.5.1.72). Catalysed by quinolinate synthase: nadA (REQ_26980).
(3) Quinolinate => Nicotinate D-ribonucleotide. Nicotinate D-ribonucleotide + Diphosphate + CO2 <=> Quinolinate + 5-Phospho-alpha-D-ribose 1-diphosphate (R03348, EC 2.4.2.19). Catalysed by nicotinate-nucleotide pyrophosphorylase (carboxylating): nadC (REQ_26960).
(4) Nicotinate D-ribonucleotide => Deamino-NAD+. ATP + Nicotinate D-ribonucleotide <=> Diphosphate + Deamino-NAD+ (R03005, EC 2.7.7.18). Catalysed by nicotinate-nucleotide adenylyltransferase: REQ_29670.
(5) Deamino-NAD+ => NAD+. ATP + Deamino-NAD+ + Ammonia <=> AMP + Diphosphate + NAD+ (R00189, EC 6.3.1.5). Catalysed by NAD+ synthase: nadE (REQ_32170).

## Coenzyme A biosynthesis, pantothenate => CoA (module M00120, complete in this genome)
(1) Pantothenate => D-4'-Phosphopantothenate. ATP + Pantothenate <=> ADP + D-4'-Phosphopantothenate (R03018, EC 2.7.1.33). Catalysed by type I pantothenate kinase: coaA (REQ_13030); type III pantothenate kinase: coaX (REQ_05940).
(2) D-4'-Phosphopantothenate => (R)-4'-Phosphopantothenoyl-L-cysteine. CTP + D-4'-Phosphopantothenate + L-Cysteine <=> CMP + Diphosphate + (R)-4'-Phosphopantothenoyl-L-cysteine (R04231, EC 6.3.2.5). Catalysed by phosphopantothenoylcysteine decarboxylase / phosphopantothenate---cysteine ligase: REQ_21730.
(3) (R)-4'-Phosphopantothenoyl-L-cysteine => Pantetheine 4'-phosphate. (R)-4'-Phosphopantothenoyl-L-cysteine <=> Pantetheine 4'-phosphate + CO2 (R03269, EC 4.1.1.36). Catalysed by phosphopantothenoylcysteine decarboxylase / phosphopantothenate---cysteine ligase: REQ_21730.
(4) Pantetheine 4'-phosphate => Dephospho-CoA. ATP + Pantetheine 4'-phosphate <=> Diphosphate + Dephospho-CoA (R03035, EC 2.7.7.3). Catalysed by pantetheine-phosphate adenylyltransferase: REQ_31150.
(5) Dephospho-CoA => CoA. ATP + Dephospho-CoA <=> ADP + CoA (R00130, EC 2.7.1.24). Catalysed by dephospho-CoA kinase: REQ_25130.

## Biotin biosynthesis, pimeloyl-ACP/CoA => biotin (module M00123, complete in this genome)
(1) Pimeloyl-[acyl-carrier protein] => 8-Amino-7-oxononanoate. Pimeloyl-[acyl-carrier protein] + L-Alanine <=> 8-Amino-7-oxononanoate + Acyl-carrier protein + CO2 (R10124, EC 2.3.1.47). Catalysed by 8-amino-7-oxononanoate synthase: bioF (REQ_27260).
(2) New starting compound: Pimeloyl-CoA => 8-Amino-7-oxononanoate. Pimeloyl-CoA + L-Alanine <=> 8-Amino-7-oxononanoate + CoA + CO2 (R03210, EC 2.3.1.47). Catalysed by 8-amino-7-oxononanoate synthase: bioF.
(3) 8-Amino-7-oxononanoate => 7,8-Diaminononanoate. S-Adenosyl-L-methionine + 8-Amino-7-oxononanoate <=> S-Adenosyl-4-methylthio-2-oxobutanoate + 7,8-Diaminononanoate (R03231, EC 2.6.1.62). Catalysed by adenosylmethionine---8-amino-7-oxononanoate aminotransferase: bioA (REQ_27270).
(4) 7,8-Diaminononanoate => Dethiobiotin. ATP + 7,8-Diaminononanoate + CO2 <=> ADP + Orthophosphate + Dethiobiotin (R03182, EC 6.3.3.3). Catalysed by dethiobiotin synthetase: bioD (REQ_27250).
(5) Dethiobiotin => Biotin. Dethiobiotin + Sulfur donor + 2 S-Adenosyl-L-methionine + 2 e- + 2 H+ <=> Biotin + 2 L-Methionine + 2 5'-Deoxyadenosine (R01078, EC 2.8.1.6). Catalysed by biotin synthase: bioB (REQ_27070).

## Adenine ribonucleotide biosynthesis, IMP => ADP,ATP (module M00049, complete in this genome)
(1) IMP => N6-(1,2-Dicarboxyethyl)-AMP. GTP + IMP + L-Aspartate <=> GDP + Orthophosphate + N6-(1,2-Dicarboxyethyl)-AMP (R01135, EC 6.3.4.4). Catalysed by adenylosuccinate synthase: purA (REQ_39590).
(2) N6-(1,2-Dicarboxyethyl)-AMP => AMP. N6-(1,2-Dicarboxyethyl)-AMP <=> Fumarate + AMP (R01083, EC 4.3.2.2). Catalysed by adenylosuccinate lyase: purB (REQ_07890).
(3) AMP => ADP. ATP + AMP <=> 2 ADP (R00127, EC 2.7.4.3). Catalysed by adenylate kinase: adk (REQ_35650).
(4) ADP => ATP. ATP + NDP <=> ADP + Nucleoside triphosphate (R00331, EC 2.7.4.6). Catalysed by nucleoside-diphosphate kinase: ndkA.

## Lipoic acid biosynthesis, plants and bacteria, octanoyl-ACP => dihydrolipoyl-E2/H (module M00881, complete in this genome)
(1) Octanoyl-[acp] => [Lipoyl-carrier protein E2]-N6-octanoyl-L-lysine. Octanoyl-[acp] + Lipoyl-carrier protein E2 <=> [Lipoyl-carrier protein E2]-N6-octanoyl-L-lysine + Acyl-carrier protein (R12427, EC 2.3.1.181). Catalysed by lipoyl(octanoyl) transferase: lipB (REQ_28440).
(2) [Lipoyl-carrier protein E2]-N6-octanoyl-L-lysine => Enzyme N6-(dihydrolipoyl)lysine. [Lipoyl-carrier protein E2]-N6-octanoyl-L-lysine + [Fe-S] cluster scaffold protein carrying a [4Fe-4S]2+ cluster + 2 S-Adenosyl-L-methionine + 2 Reduced [2Fe-2S] ferredoxin + 8 H+ <=> Enzyme N6-(dihydrolipoyl)lysine + [Fe-S] cluster scaffold protein + 2 Hydrogen sulfide + 4 Fe2+ + 2 L-Methionine + 2 5'-Deoxyadenosine + 2 Oxidized [2Fe-2S] ferredoxin (R12423, EC 2.8.1.8). Catalysed by lipoyl synthase: lipA (REQ_28450).
(3) From the substrate of step 1: Octanoyl-[acp] => [Glycine cleavage system H]-N6-octanoyl-L-lysine. Octanoyl-[acp] + Glycine cleavage system H <=> [Glycine cleavage system H]-N6-octanoyl-L-lysine + Acyl-carrier protein (R12428, EC 2.3.1.181). Catalysed by lipoyl(octanoyl) transferase: lipB.
(4) [Glycine cleavage system H]-N6-octanoyl-L-lysine => Dihydrolipoylprotein. [Glycine cleavage system H]-N6-octanoyl-L-lysine + [Fe-S] cluster scaffold protein carrying a [4Fe-4S]2+ cluster + 2 S-Adenosyl-L-methionine + 2 Reduced [2Fe-2S] ferredoxin + 8 H+ <=> Dihydrolipoylprotein + [Fe-S] cluster scaffold protein + 2 Hydrogen sulfide + 4 Fe2+ + 2 L-Methionine + 2 5'-Deoxyadenosine + 2 Oxidized [2Fe-2S] ferredoxin (R12424, EC 2.8.1.8). Catalysed by lipoyl synthase: lipA.

## Cobalamin biosynthesis, aerobic, uroporphyrinogen III => precorrin 2 => cobyrinate a,c-diamide (module M00925, partly present)
(1) Uroporphyrinogen III => Precorrin 2. Reaction R03194 (cysG, hemD), as in step 6 of module M00846.
(2) Precorrin 2 => Precorrin 3A. S-Adenosyl-L-methionine + Precorrin 2 <=> S-Adenosyl-L-homocysteine + Precorrin 3A + H+ (R03948, EC 2.1.1.130). Catalysed by precorrin-2 C20-methyltransferase / precorrin-3B C17-methyltransferase: cobI_cobJ (REQ_23560).
(3) Precorrin 3A => Precorrin 3B. Precorrin 3A + Oxygen + NADH + H+ <=> Precorrin 3B + NAD+ + H2O (R05217, EC 1.14.13.83). Catalysed by precorrin-3B synthase: cobG (REQ_23580).
(4) Precorrin 3B => Precorrin 4. S-Adenosyl-L-methionine + Precorrin 3B <=> S-Adenosyl-L-homocysteine + Precorrin 4 (R05180, EC 2.1.1.131). Catalysed by precorrin-2 C20-methyltransferase / precorrin-3B C17-methyltransferase: cobI_cobJ.
(5) Precorrin 4 => Precorrin 5. S-Adenosyl-L-methionine + Precorrin 4 <=> S-Adenosyl-L-homocysteine + Precorrin 5 (R05181, EC 2.1.1.133). Catalysed by precorrin-4/cobalt-precorrin-4 C11-methyltransferase: cobM (REQ_23450).
(6) Precorrin 5 => Precorrin 6X. Precorrin 6X + Acetate + S-Adenosyl-L-homocysteine <=> Precorrin 5 + S-Adenosyl-L-methionine + H2O (R05219, EC 2.1.1.152). Catalysed by precorrin-6A synthase: cobF (REQ_11090).
(7) Precorrin 6X => Precorrin 6Y. Precorrin 6Y + NADP+ <=> Precorrin 6X + NADPH + H+ (R05150, EC 1.3.1.54). Catalysed by precorrin-6A/cobalt-precorrin-6A reductase: cobK (REQ_23460).
(8) Precorrin 6Y => Precorrin 8X. 2 S-Adenosyl-L-methionine + Precorrin 6Y <=> 2 S-Adenosyl-L-homocysteine + Precorrin 8X + CO2 (R05149, EC 2.1.1.132). Catalysed by precorrin-6B C5,15-methyltransferase / cobalt-precorrin-6B C5,C15-methyltransferase: cobL (REQ_23440).
(9) Precorrin 8X <=> Hydrogenobyrinate (R05177, EC 5.4.99.61). Catalysed by precorrin-8X/cobalt-precorrin-8 methylmutase: cobH (REQ_23570).
(10) Hydrogenobyrinate => Hydrogenobyrinate a,c diamide. Hydrogenobyrinate + 2 L-Glutamine + 2 ATP + 2 H2O <=> Hydrogenobyrinate a,c diamide + 2 Orthophosphate + 2 L-Glutamate + 2 ADP (R05224, EC 6.3.5.9). Catalysed by cobyrinic acid a,c-diamide synthase: cobB (REQ_18750).
(11) Hydrogenobyrinate a,c diamide => Cob(II)yrinate a,c diamide. Hydrogenobyrinate a,c diamide + Cobalt ion + ATP + H2O <=> Cob(II)yrinate a,c diamide + Orthophosphate + ADP + H+ (R05227, EC 6.6.1.2). Catalysed by cobaltochelatase CobN: cobN (REQ_23600).

## Cobalamin biosynthesis, anaerobic, uroporphyrinogen III => sirohydrochlorin => cobyrinate a,c-diamide (module M00924, partly present)
(1) Uroporphyrinogen III => Precorrin 2. Reaction R03194 (cysG, hemD), as in step 6 of module M00846.
(2) Precorrin 2 => Sirohydrochlorin. Reaction R03947 (cysG), as in step 7 of module M00846.
(3) Sirohydrochlorin => Cobalt-sirohydrochlorin. Sirohydrochlorin + Cobalt ion <=> Cobalt-sirohydrochlorin + 2 H+ (R05807, EC 4.99.1.3). Catalysed by sirohydrochlorin cobaltochelatase: REQ_45400.
(4) Cobalt-sirohydrochlorin => Cobalt-factor III. Cobalt-sirohydrochlorin + S-Adenosyl-L-methionine <=> Cobalt-factor III + S-Adenosyl-L-homocysteine (R05808, EC 2.1.1.151). Catalysed by precorrin-2 C20-methyltransferase / precorrin-3B C17-methyltransferase: cobI_cobJ.
(5) Cobalt-factor III => Cobalt-precorrin 4. Reaction R11580. No gene is listed for this step.
(6) Cobalt-precorrin 4 => Cobalt-precorrin 5A. Cobalt-precorrin 4 + S-Adenosyl-L-methionine <=> Cobalt-precorrin 5A + S-Adenosyl-L-homocysteine (R05810, EC 2.1.1.271). Catalysed by precorrin-4/cobalt-precorrin-4 C11-methyltransferase: cobM.
(7) Cobalt-precorrin 5A => Cobalt-precorrin 5B. Cobalt-precorrin 5A + H2O <=> Cobalt-precorrin 5B + Acetaldehyde (R07772, EC 3.7.1.12). Catalysed by cobalt-precorrin 5A hydrolase: REQ_18760.
(8) Cobalt-precorrin 5B => Cobalt-precorrin 6. Reaction R07773. No gene is listed for this step.
(9) Cobalt-precorrin 6 => Cobalt-dihydro-precorrin 6. Cobalt-precorrin 6 + NADH + H+ <=> Cobalt-dihydro-precorrin 6 + NAD+ (R05812, EC 1.3.1.106). Catalysed by precorrin-6A/cobalt-precorrin-6A reductase: cobK.
(10) Cobalt-dihydro-precorrin 6 => Cobalt-precorrin 7. Cobalt-dihydro-precorrin 6 + S-Adenosyl-L-methionine <=> Cobalt-precorrin 7 + S-Adenosyl-L-homocysteine + CO2 (R07774, EC 2.1.1.196). Catalysed by precorrin-6B C5,15-methyltransferase / cobalt-precorrin-6B C5,C15-methyltransferase: cobL.
(11) Cobalt-precorrin 7 => Cobalt-precorrin 8. Cobalt-precorrin 7 + S-Adenosyl-L-methionine <=> Cobalt-precorrin 8 + S-Adenosyl-L-homocysteine (R07775, EC 2.1.1.289). Catalysed by precorrin-6B C5,15-methyltransferase / cobalt-precorrin-6B C5,C15-methyltransferase: cobL.
(12) Cobalt-precorrin 8 <=> Cobyrinate (R05814, EC 5.4.99.60). Catalysed by precorrin-8X/cobalt-precorrin-8 methylmutase: cobH.
(13) Cobyrinate => Cob(II)yrinate a,c diamide. Cobyrinate + 2 L-Glutamine + 2 ATP + 2 H2O <=> Cob(II)yrinate a,c diamide + 2 L-Glutamate + 2 ADP + 2 Orthophosphate (R05815, EC 6.3.5.11). Catalysed by cobyrinic acid a,c-diamide synthase: cobB.

## Heme biosynthesis, plants and bacteria, glutamate => heme (module M00121, partly present)
(1) L-Glutamate => L-Glutamyl-tRNA(Glu). tRNA(Glu) + L-Glutamate + ATP <=> L-Glutamyl-tRNA(Glu) + Diphosphate + AMP (R05578, EC 6.1.1.17). Catalysed by glutamyl-tRNA synthetase: gltX (REQ_03390), gltS (REQ_31400).
(2) L-Glutamyl-tRNA(Glu) => (S)-4-Amino-5-oxopentanoate. Reaction R04109 (hemA), as in step 1 of module M00926.
(3) (S)-4-Amino-5-oxopentanoate => 5-Aminolevulinate. Reaction R02272 (hemL), as in step 2 of module M00926.
(4) 5-Aminolevulinate => Porphobilinogen. Reaction R00036 (hemB), as in step 3 of module M00926.
(5) Porphobilinogen => Hydroxymethylbilane. Reaction R00084 (hemC), as in step 4 of module M00926.
(6) Hydroxymethylbilane => Uroporphyrinogen III. Reaction R03165 (REQ_32890, hemD), as in step 5 of module M00926.
(7) Uroporphyrinogen III => Coproporphyrinogen III. Reaction R03197 (hemE), as in step 6 of module M00926.
(8) Coproporphyrinogen III => Protoporphyrinogen IX. Reaction R03220 or R06895. No gene is listed for this step.
(9) Protoporphyrinogen IX => Protoporphyrin. Protoporphyrinogen IX + 3 Oxygen <=> Protoporphyrin + 3 Hydrogen peroxide (R03222, EC 1.3.3.4). Catalysed by protoporphyrinogen/coproporphyrinogen III oxidase: hemG.
(10) Protoporphyrin => Heme. Protoporphyrin + Fe2+ <=> Heme + 2 H+ (R00310, EC 4.98.1.1). Catalysed by protoporphyrin/coproporphyrin ferrochelatase: hemH.
